formaldehyde oxidation VII (THF pathway) in Stanieria cyanosphaera
Subsystem of Stanieria-Cyanosphaera (paromita98/RECONSTRUCTION-OF-GENOME-SCALE-METABOLIC-MODEL), a genome-scale metabolic model of Stanieria cyanosphaera. It holds 3 reactions and 3 genes.

1. 5,10-methylenetetrahydrofolate:NADP+ oxidoreductase (rxn00907_c0), EC 1.5.1.5
   NADP + 5-10-Methylenetetrahydrofolate <-> NADPH + 5-10-Methenyltetrahydrofolate  (cytosol)
   Genes: NC_019748_1_1893774_1892914

2. 5,10-Methenyltetrahydrofolate 5-hydrolase(decyclizing) (rxn01211_c0), EC 3.5.4.9
   H2O + 5-10-Methenyltetrahydrofolate <-> H+ + 10-Formyltetrahydrofolate  (cytosol)
   Genes: NC_019748_1_1893762_1892908

3. 10-Formyltetrahydrofolate amidohydrolase (rxn00691_c0), EC 3.5.1.10
   H2O + 10-Formyltetrahydrofolate -> H+ + Formate + Tetrahydrofolate  (cytosol)
   Genes: NC_019748_1_795248_796075